Luo2022 - iLJ1162-genome-scale metabolic network Shewanella oneidensis MR-1 (matthew169169/aivc): Riboflavin metabolism
Organism: Shewanella oneidensis MR-1
13 reactions and 13 genes.
The model file names no subsystems; reactions are grouped by the subsystem or pathway that their identifiers have in BiGG, VMH, KEGG or MetaCyc, so a group may be only a fragment of its pathway.

- D-Ribulose5-phosphate → Formate + H+ + 3-4-dihydroxy-2-butanone4-phosphate in the cytosol. D ribulose 5 phosphate formate lyase L 3 4 dihydroxybutan 2 one 4 phosphate forming (EC 4.1.99.12), encoded by (SO_3467 or SO_0142) and (SO_2831 or SO_3467).
- 4--1-D-Ribitylamino-5-aminouracil + 3-4-dihydroxy-2-butanone4-phosphate → 2 H2O + Phosphate + H+ + 6-7-Dimethyl-8--1-D-ribityllumazine in the cytosol. 5 amino 6 D ribitylaminouracil butanedionetransferase (EC 2.5.1.9), encoded by SO_3466.
- H+ + 2 6-7-Dimethyl-8--1-D-ribityllumazine → Riboflavin + 4--1-D-Ribitylamino-5-aminouracil in the cytosol. 6 7 Dimethyl 8 1 D ribityllumazine 6 7 dimethyl 8 1 D ribityllumazine 2 3 butanediyltransferase (EC 2.5.1.9), encoded by SO_2296 or SO_3468.
- ATP + Riboflavin → ADP + FMN in the cytosol. ATP:riboflavin 5'-phosphotransferase (EC 2.7.1.26), encoded by SO_3533.
- ATP + FMN → PPi + FAD in the cytosol. ATP:FMN adenylyltransferase (EC 2.7.7.2), encoded by SO_3533.
- H2O + FMN → Phosphate + H+ + Riboflavin in the cytosol. Riboflavin-5-phosphate phosphohydrolase (acid optimum) (EC 3.1.3.2), encoded by SO_3435 or SO_2420.
- 3 H2O + GTP → PPi + Formate + 3 H+ + 2,5-Diamino-6-(5'-phosphoribosylamino)-4-pyrimidineone in the cytosol. GTP 7 8 8 9 dihydrolase diphosphate forming (EC 3.5.4.25), encoded by SO_3467 or SO_2831.
- H2O + H+ + 2,5-Diamino-6-(5'-phosphoribosylamino)-4-pyrimidineone → NH3 + 5-Amino-6--5-phosphoribosylaminouracil in the cytosol. 2 5 Diamino 6 hydroxy 4 5 phosphoribosylamino pyrimidine 2 aminohydrolase (EC 3.5.4.26), encoded by SO_3469.
- NADP + 5-Amino-6--5-phosphoribitylaminouracil ⇌ NADPH + H+ + 5-Amino-6--5-phosphoribosylaminouracil in the cytosol. 5-amino-6-(5-phosphoribitylamino)uracil:NADP+ 1'-oxidoreductase (EC 1.1.1.193), encoded by SO_3469.
- H2O + 5-Amino-6--5-phosphoribitylaminouracil → Phosphate + 4--1-D-Ribitylamino-5-aminouracil in the cytosol. pyrimidine phosphatase (EC 3.1.3.104), encoded by SO_4305.
- H2O + FAD → AMP + FMN + 2 H+ in the cytosol. FAD nucleotidohydrolase (EC 3.6.1.9), encoded by SO_3442.
- H2O + FAD → AMP + FMN + 2 H+ in the periplasm. FAD nucleotidohydrolase (EC 3.6.1.9), encoded by SO_2001.
- H2O + FMN → Phosphate + H+ + Riboflavin in the extracellular space. Riboflavin-5-phosphate phosphohydrolase (acid optimum) (EC 3.1.3.2), encoded by SO_3435 or SO_2420.